AGORA 1.03 Prevotella nigrescens ATCC 33563: Vitamin B12 metabolism
Organism: Prevotella nigrescens ATCC 33563
9 reactions and 5 genes.

reaction | equation | compartment | EC | gene rule | PMID
Cobinamide adenyltransferase | ATP + Cobinamide + H+ <-> Adenosyl cobinamide + triphosphate(5-) | cytosol | 2.5.1.17 | g.28899.CDS.1322 or g.28899.CDS.2298 | -
Adenosyl cobinamide kinase | Adenosyl cobinamide + ATP -> Adenosyl cobinamide phosphate + ADP + H+ | cytosol | 2.7.1.156 | unknown gene | -
Adenosyl cobinamide phosphate guanyltransferase | Adenosyl cobinamide phosphate + GTP + H+ -> Adenosine-GDP-cobinamide + Diphosphate | cytosol | 2.7.7.62 | unknown gene | -
Adenosylcobalamin 5-phosphate synthase | Adenosine-GDP-cobinamide + N1-(alpha-D-ribosyl)-5,6-dimethylbenzimidazole -> Adenosylcobalamin + GMP + H+ | cytosol | 2.7.8.26 | unknown gene | -
precorrin-8X methylmutase | cobalt-precorrin 8 <-> Cobyrinate | cytosol | 5.4.99.60 | g.28899.CDS.2272 | -
cob(II)yrinic acid a,c-diamide reductase | 2 Cob(II)yrinate a,c diamide + NADH -> 2 Cob(I)yrinate a,c diamide + H+ + NAD+ | cytosol | - | 997352.4.peg.1198 or 997352.4.peg.2188 | -
cob(I)yrinic acid a,c-diamide adenosyltransferase | ATP + Cob(I)yrinate a,c diamide + H+ -> Adenosyl cobyrinate diamide + triphosphate(5-) | cytosol | 2.5.1.17 | 997352.4.peg.1198 or 997352.4.peg.2188 | -
precorrin-8X methylmutase | H+ + Precorrin 8 -> Hydrogenobyrinate | cytosol | 5.4.99.61 | g.28899.CDS.2272 | -
alpha-ribazole 5-phosphate phosphatase | N1-(5-Phospho-alpha-D-ribosyl)-5,6-dimethylbenzimidazole + H2O -> phosphate + N1-(alpha-D-ribosyl)-5,6-dimethylbenzimidazole | cytosol | 3.1.3.73 | unknown gene | -

Genes: g.28899.CDS.1322, g.28899.CDS.2298, g.28899.CDS.2272, 997352.4.peg.1198, 997352.4.peg.2188